Exchange and demand reactions in an organism or community that the file does not name
Subsystem of SRR9220787.asm1 (Gibbons-Lab/2021_microbiome_course_data), a genome-scale metabolic model of an organism or community that the file does not name. It holds 459 reactions.

Boundary reactions, cytosol, leaves the system: 2-Octaprenyl-6-hydroxyphenol; P-Cresol; 4-Hydroxy-benzyl alcohol; Aminoacetaldehyde; S-Adenosyl-4-methylthio-2-oxobutanoate; Heme O C49H56FeN4O5; Lipoate (protein bound); Siroheme.

Boundary reactions, extracellular space, both ways: (R)-Propane-1,2-diol; (S)-Propane-1,2-diol; 1,4-alpha-D-glucan; 1,5-Diaminopentane; 2',3'-Cyclic AMP; 2',3'-Cyclic CMP; 2',3'-Cyclic GMP; 2',3'-Cyclic UMP; 2,3-diaminopropionate; 2,5-diketo-D-gluconate; Meso-2,6-Diaminoheptanedioate; 2-Aminoethylphosphonate; 2-Dehydro-3-deoxy-D-gluconate; 2-Dehydro-D-gluconate; 2 Hydroxymethyl phenol; N 2 methyl 3 5 dinitrophenyl 4 methyl 3 5 dinitroaniline; D-Glycerate 2-phosphate; 2-Phosphoglycolate; 3,4-Dihydroxybenzoate; 3,4-Dihydroxyphenylacetaldehyde; N N bis 3 5 dinitrotolyl amine; 3 AMP; 3 CMP; Guanosine 3 phosphate; 3 Hydroxy 4 acetylthiobutanoic acid; 3-hydroxycinnamic acid; 3 Hydroxyphenylacetic acid C8H8O3; 3-(3-hydroxy-phenyl)propionate; 3-Methylbutanoic acid; 3-Phospho-D-glycerate; 3 UMP; 4-Aminobutanoate; 4-aminobenzoyl-glutamate; 4-Amino-5-hydroxymethyl-2-methylpyrimidine; 4 Hydroxyphenylacetic acid C8H8O3; 4-Hydroxyphenylacetaldehyde; 4-Hydroxyphenylacetate; Trans 4 Hydroxy L proline; 4-Hydroxy-L-threonine; 4 Oxopentanoate; 5-Dehydro-D-gluconate; 5'-deoxyribose; 5-Methylthio-5-deoxy-D-ribulose 1-phosphate; 5-Methylthio-D-ribose; 6 Aminopenicillanic acid; 6 acetylthiohexanoic acid; L-alanine-D-glutamate-meso-2,6-diaminoheptanedioate-D-alanine; L-alanine-D-glutamate-meso-2,6-diaminoheptanedioate; L-alanine-D-glutamate; L-alanine-L-glutamate; L-Cysteate; Acetate; Acetoacetate; Acetaldehyde; N-Acetyl-D-galactosamine 1-phosphate; N-Acetyl-D-galactosamine; N-Acetyl-D-glucosamine 1-phosphate; N-Acetyl-D-glucosamine; N-Acetyl-D-mannosamine; N-Acetylmuramate; N-Acetylneuraminate; Cis-Aconitate; O-Acetyl-L-serine; R Acetoin; Acetamide; Adenine; Adenosine; Agmatine; Aminoimidazole-riboside; 2-Oxoglutarate; Beta-Alanine; Ala L asp L; Ala L glu L; Ala-L-Thr-L; D-Alanine; L-Alanine; Ala-Gln; Ala-His; Ala-Leu; D-Alanyl-D-alanine; L-alanylglycine; L alaninylhistidine; L alaninylleucine; L alaninylthreonine; L alaninyltryptophan; D-Allose; Allantoin; AMP; N-Acetyl-D-glucosamine(anhydrous)N-Acetylmuramic acid; D Arabinose; L-Arabinose; Arbutin; L-Arginine; L-Ascorbate; L-Asparagine; Arsenite; Arsenate; L-Aspartate; Biotin; Butyrate (n-C4:0); Butanesulfonate; Butanesulfonate; Benzoate; Benzyl alcohol; Calcium; L-Carnosine; Catechol; Cellobiose; Cys Gly; Choline; Choline sulfate; N,N'-diacetylchitobiose; Citrate; Chloride; Carboxymycobactin T (R=8 carbon, final carbon is carboxyl group); CMP; CO2; Co2+; Coprogen; Coprogen unloaded (no Fe(III)); Creatine cytosol; L-Carnitine; Cytosine; Crotonobetaine; Copper; Cu+; Hydrogen cyanide; Cyanate; D-Cysteine; L-Cysteine; Cytidine; Diacetylchitobiose; Deoxyadenosine; DAMP; Decanoate (n-C10:0); DCMP; Deoxycytidine; Dodecanoate (n-C12:0); DGMP; Deoxyguanosine; Dihydroxyacetone; DIMP C10H12N4O7P; Deoxyinosine; Dimethyl sulfide; Dimethyl sulfoxide; Dopamine; Deoxyribose; DTMP; DUMP; Deoxyuridine.

Boundary reactions, extracellular space, both ways: 1-deoxy-D-xylulose; D-Xylonate; Enterochelin; Ethanolamine; Ethanesulfonate; Ethanesulfonate; Ethanol; D-Fructose 6-phosphate; Flavin adenine dinucleotide oxidized; Formaldehyde; Iron(III) chelated carboxymycobactin T (R=8 carbon, final carbon is carboxyl group); Fe2+; Iron (Fe3+); Fe(III)dicitrate; 2-3-dihydroxybenzoylserine trimer-Fe-III; Ferric 2,3-dihydroxybenzoylserine; Fe(III)hydroxamate; Fe(III)hydoxamate, unloaded; Ferrypyoverdine P putida KT2440 specific; Fe-enterobactin; Generic ferrioxamine-Fe-III; Ferroxamine minus Fe(3); FMN C17H19N4O9P; Folate; Formate; N-Formimidoyl-L-glutamate; Formamide; D-Fructose; Fructoselysine; D-Fructuronate; L-Fucose; Fumarate; D-Glucose 1-phosphate; Sn-Glycero-3-phosphocholine; Sn-Glycero-3-phosphoethanolamine; Glycerophosphoglycerol; Sn-Glycero-3-phospho-1-inositol; Glycerophosphoserine; D-Glucose 6-phosphate; Alpha-D-Galactose 1-phosphate; Beta D-Galactose; D-Galactose; D Galactosamine C6H13NO5; D-Galactarate; D-Galactonate; L-Galactonate; D Galactarate; Galactitol; D-Galacturonate; D-Glucosamine 6-phosphate; D-Glucosamine; GDP; D-Glucose; Alpha D-glucose; D-Gluconate; D-Glucarate; D-Glucuronate 1-phosphate; D-Glucuronate; L-Glutamine; L-Glutamate; Beta-1,3/1,4-glucan (Barley, n=4, Glc beta1->3,4 Glc); Beta-1,3/1,4-glucan (Barley, n=6, Glc beta1->3,4 Glc); Gly asn L; Gly asp L; Gly-Cys; Glycine; Gly-Gln; Gly glu L; Gly-Leu; Gly-Met; Gly-Phe; Gly pro L C7H12N2O3; Gly-Tyr; D-Glyceraldehyde; Glycine betaine; Glycerol 2-phosphate; Glycerol 3-phosphate; (R)-Glycerate; Glycerol; Glycolate; L glycinylglutamine; L glycinylglutamate; Glycylglycine; Glycine-glycine-glutamine tripeptide; L Glycinylmethionine; Glycylphenylalanine; L glycinylserine; GMP; Guanosine; Oxidized glutathione; Reduced glutathione; GTP; Guanine; Hydrogen; Hydrogen peroxide; H2O; Hydrogen sulfide; H+; Bicarbonate; Hexadecanoate (n-C16:0); Hexadecenoate (n-C16:1); Hexanesulfonate; L-Histidine; L histidinylglycine; L histidinylhistidine; L-Homoserine; Heptanoate; Hydroquinone; Hexanoate (n-C6:0); Hypoxanthine; Isobutanol; Isocitrate; L-Idonate; L-Isoleucine; IMP; Indole 3 acetate; Indole; Myo-Inositol; Inosine; Isethionic acid; Iron bound extracellular staphyloferrin A; Iron bound extracellular staphyloferrin B; Isethionate; Potassium; D-Lactate; L-Lactate; Lactose; L-Leucine; Leucylleucine; Lipoate; Laminaribiose; Linoleic acid (all cis C18:2) n-6; L-Lysine; Lysine-glutamine-glycine tripeptide; L-Lyxose; M-Xylene; Alpha Methyl D glucoside; D-Malate; L-Malate; Maltose; Maltoheptaose; Maltohexaose; Maltopentaose; Maltotriose; Maltotetraose; D-Mannose 6-phosphate; D-Mannose; 2(alpha-D-Mannosyl)-D-glycerate; Beta Methylglucoside; Melibiose.

Boundary reactions, extracellular space, both ways: Methanol; Met L ala L C8H16N2O3S; D-Methionine; L-Methionine; 1-O-methyl-Beta-D-glucuronate; L methionine R oxide; L Methionine S oxide; L-methionine-R-sulfoxide; L-Methionine Sulfoxide; Magnesium; Myo-Inositol hexakisphosphate; S-Methyl-L-methionine; Manganese; D-Mannitol; Molybdate; Methanesulfonate; (2R,4S)-2-methyl-2,3,3,4-tetrahydroxytetrahydrofuran; Nitrous oxide; Nicotinate; Ammonium; NMN; Nitrite; Nitrate; Nitric oxide; Nonanoate; O2; Superoxide anion; Oxaloacetate; Octadecanoate (n-C18:0); Octadecenoate (n-C18:1); Octanoate (n-C8:0); D-Ornithine; L Ornithine; Ornithine; Orotate; P-methyltoluene; Phenylacetic acid; Phenylacetaldehyde; Phenylethyl alcohol; Phenethylamine; Penicillin G C16H18N2O4S; Pentanesulfonate; Phosphoenolpyruvate; L-Phenylalanine; 10 Phenyldecanoic acid; 7 Phenylheptanoic acid; 6 Phenylhexanoic acid; Protoheme; 9 Phenylnonanoic acid; 8 Phenyloctanoic acid; 5 phenylvaleric acid; Phosphate; Pimelate; (R)-Pantothenate; Propionate (n-C3:0); Propanal; Phosphonate; Diphosphate; Phenylpropanoate; Phosphonate; L-Proline; L-Prolinylglycine; Proline-histidine-glutamine tripeptide; O-Phospho-L-serine; Pseudouridine; Pentanoate; Putrescine; Petroselaidic acid; Pyridoxamine; Pyridoxal; Pyridoxine; Pyoverdine P putida specific; Pyruvate; Quinate; Alpha-D-Ribose 5-phosphate; Raffinose; D-Ribose; L-Rhamnose; N Ribosylnicotinamide; Sulfur; Salicylate; Salmochelin-S2-Fe-III; Salmochelin-S4; Salmochelin-S4-Fe-III; Salmochelin-SX; Salicin; D-Sorbitol; Selenate; D-Serine; L-Serine; Serine-glutamine-glycine tripeptide; Siroheme; Shikimate; Selenite; Sulfite; Sulfate; Spermidine; Staphyloferrin A; Staphyloferrin B; Succinate; Sucrose; Sulfoacetate; Sulfoacetate; D-Tagatose; D-tartrate; L-tartrate; Taurine; Thiocyanate; Tetrathionate; Tagatose; Thiamin; L-Threonine; L-Threonine O-3-phosphate; Thymine; Thymidine; Trimethylamine; Trimethylamine N-oxide; 2 4 6 Trinitrotoluene; Toluene; Trehalose; L-Tryptophan; Thiosulfate; Tetradecanoate (n-C14:0); Tetradecenoate (n-C14:1); Trithionate; Tyramine; L-Tyrosine; Phosphotyrosine; UDP-N-acetyl-D-glucosamine; Undecaprenyl diphosphate; Undecaprenyl phosphate; UDP-N-acetyl-D-galactosamine; UDPglucose; UDPgalactose; UDP-D-glucuronate; UMP; Uracil; Urate; Urea; Uridine; D Valine; L-Valine; Xanthine; Xanthosine 5'-phosphate; Xanthosine; Xylotriose; D-Xylose; Xylan (4 backbone units, 1 glcur side chain); Xylobiose; L-Xylulose.

Boundary reactions, extracellular space, both ways: Zinc.